Reactions with no subsystem in Shigella flexneri (part 3 of 3)
Subsystem of 623.0 (lanl/friendlyNets), a genome-scale metabolic model of Shigella flexneri. It holds 388 reactions and 259 genes.

- CTP + 1,2-dihexadecanoyl-sn-glycerol 3-phosphate -> PPi + H+ + CDP-1,2-dihexadecanoylglycerol in the cytosol. CDP-diacylglycerol synthetase (n-C16:0) (EC 2.7.7.41), encoded by QKW72703.1.
- H2O + CDP-1,2-dihexadecanoylglycerol -> CMP + H+ + 1,2-dihexadecanoyl-sn-glycerol 3-phosphate in the cytosol. CDP-Diacylglycerol pyrophostatase (n-C16:0) (EC 3.6.1.26), encoded by QKW73222.1.
- 14-methyl-trans-pentadec-2-enoyl-ACP + NADH + H+ -> 14-methyl-pentadecanoyl-ACP + NAD in the cytosol. 14-methyl-trans-pentadec-2-enoyl-ACP:NAD+ oxidoreductase (A-specific) (EC 1.3.1.0), encoded by QKW75352.1.
- Undecaprenyl-diphospho-N-acetylmuramoyl-(N-acetylglucosamine)-L-alanyl-D-glutamyl-L-lysyl-D-alanyl-D-alanine + ATP + NH3 -> Undecaprenyl-diphospho-N-acetylmuramoyl-(N-acetylglucosamine)-L-alanyl-D-glutaminyl-L-lysyl-D-alanyl-D-alanine + ADP + Phosphate + H+ in the cytosol. Undecaprenyl-diphospho-N-acetylmuramoyl-(N-acetylglucosamine)- (EC 6.3.1.2), encoded by QKW73255.1.
- 10-methyl-trans-undec-2-enoyl-ACP + NADH + H+ -> 10-methyl-undecanoyl-ACP + NAD in the cytosol. 10-methyl-trans-undec-2-enoyl-ACP:NAD+ oxidoreductase (A-specific) (EC 1.3.1.0), encoded by QKW75352.1.
- 6-methyl-trans-hept-2-enoyl-ACP + NADH + H+ -> 6-methyl-heptanoyl-ACP + NAD in the cytosol. 6-methyl-trans-hept-2-enoyl-ACP:NAD+ oxidoreductase (A-specific) (EC 1.3.1.0), encoded by QKW75352.1.
- 11-methyl-3-hydroxy-dodecanoyl-ACP <-> 11-methyl-trans-dodec-2-enoyl-ACP + H2O in the cytosol. 11-methyl-3-hydroxy-dodecanoyl-ACP hydro-lyase (EC 4.2.1.0), encoded by QKW75690.1 or QKW72698.1.
- NADH + H+ + 11-methyl-trans-dodec-2-enoyl-ACP -> 11-methyl-dodecanoyl-ACP + NAD in the cytosol. 11-methyl-trans-dodec-2-enoyl-ACP:NAD+ oxidoreductase (A-specific) (EC 1.3.1.0), encoded by QKW75352.1.
- 6-methyl-3-hydroxy-octanoyl-ACP <-> H2O + 6-methyl-trans-oct-2-enoyl-ACP in the cytosol. 6-methyl-3-hydroxy-octanoyl-ACP hydro-lyase (EC 4.2.1.0), encoded by QKW75690.1.
- 6-methyl-trans-oct-2-enoyl-ACP + NADH + H+ -> 6-methyl-octanoyl-ACP + NAD in the cytosol. 6-methyl-trans-oct-2-enoyl-ACP:NAD+ oxidoreductase (A-specific) (EC 1.3.1.0), encoded by QKW75352.1.
- -> RNA transcription in the cytosol. RNA transcription, encoded by (QKW73167.1 or QKW73166.1) and QKW73397.1 and QKW74327.1 and QKW73943.1 and QKW73759.1 and (QKW73167.1 or QKW73166.1) and QKW73859.1 and QKW74528.1.
- (R)-3-hydroxy-cis-dodec-5-enoyl-[acyl-carrier protein] <-> trans-3-cis-5-dodecenoyl-[acyl-carrier protein] + H2O in the cytosol. 3-hydroxyacyl-[acyl-carrier-protein] dehydratase (n-C12:1) (EC 4.2.1.61), encoded by QKW72698.1 or QKW75690.1.
- (R)-3-hydroxy-cis-vacc-11-enoyl-[acyl-carrier protein] <-> trans-3-cis-11-vacceoyl-[acyl-carrier protein] + H2O in the cytosol. 3-hydroxyacyl-[acyl-carrier-protein] dehydratase (n-C18:1) (EC 4.2.1.61), encoded by QKW75690.1.
- H2O + GDP-mannose <-> D-Mannose + GDP in the cytosol. GDP-mannose mannosyl hydrolase, encoded by QKW76236.1.
- 14-methyl-3-hydroxy-hexa-decanoyl-ACP <-> 14-methyl-trans-hexa-dec-2-enoyl-ACP + H2O in the cytosol. 14-methyl-3-hydroxy-hexa-decanoyl-ACP hydro-lyase (EC 4.2.1.0), encoded by QKW72698.1 or QKW75690.1.
- NADH + H+ + 14-methyl-trans-hexa-dec-2-enoyl-ACP -> 14-methyl-hexa-decanoyl-ACP + NAD in the cytosol. 14-methyl-trans-hexa-dec-2-enoyl-ACP:NAD+ oxidoreductase (A-specific) (EC 1.3.1.0), encoded by QKW75352.1.
- Acetyl-CoA + Maltose -> Acetyl-maltose + CoA in the cytosol. Acetyl-CoA:maltose O-acetyltransferase (EC 2.3.1.79), encoded by QKW76078.1.
- Ala-Leu + H2O -> L-Alanine + L-Leucine in the cytosol. aminopeptidase (EC 3.4.13.18), encoded by QKW75806.1 or QKW72924.1 or QKW75806.1 or QKW72924.1 or QKW75707.1 or QKW74378.1 or QKW72710.1 or QKW73051.1.
- 15-methyl-3-hydroxy-hexa-decanoyl-ACP <-> H2O + 15-methyl-trans-hexa-dec-2-enoyl-ACP in the cytosol. 15-methyl-3-hydroxy-hexa-decanoyl-ACP hydro-lyase (EC 4.2.1.0), encoded by QKW72698.1 or QKW75690.1.
- 15-methyl-trans-hexa-dec-2-enoyl-ACP + NADH + H+ -> 15-methyl-hexa-decanoyl-ACP + NAD in the cytosol. 15-methyl-trans-hexa-dec-2-enoyl-ACP:NAD+ oxidoreductase (A-specific) (EC 1.3.1.0), encoded by QKW75352.1.
- fa12 + ATP + CoA -> fa12coa + PPi + AMP in the cytosol. FACOAL170(anteiso) (EC 6.2.1.3), encoded by QKW74994.1.
- -> Protein biosynthesis in the cytosol. Protein biosynthesis, encoded by (QKW74384.1 and QKW74107.1 and QKW74714.1 and QKW73640.1 and QKW73063.1 and QKW76032.1 and QKW73169.1 and QKW73737.1 and QKW73846.1 and QKW73752.1 and QKW73750.1 and QKW72709.1 and QKW73945.1 and QKW73747.1 and QKW75068.1 and QKW75066.1 and QKW73756.1 and QKW73811.1 and QKW74936.1 and QKW73741.1 and QKW75544.1 and QKW75067.1 and QKW73738.1 and QKW73733.1 and QKW73810.1 and QKW73734.1 and QKW73049.1 and QKW75130.1 and QKW74908.1 and QKW73744.1 and QKW73398.1 and QKW73062.1 and QKW73688.1 and QKW73736.1 and QKW73746.1 and QKW72826.1 and QKW73753.1 and QKW74294.1 and QKW73735.1 and QKW76319.1 and QKW73466.1 and QKW74256.1 and QKW73740.1 and QKW73766.1 and QKW72829.1 and QKW73743.1 and QKW74291.1 and QKW73170.1 and QKW73749.1 and QKW73639.1 and QKW75709.1 and QKW73748.1 and QKW73065.1 and QKW73755.1 and QKW73727.1 and QKW75070.1 and QKW73863.1 and QKW73751.1 and QKW73760.1 and QKW73758.1 and QKW74476.1 and QKW73207.1 and QKW73465.1 and QKW73726.1 and QKW75069.1 and QKW73757.1 and QKW73739.1 and QKW75746.1 and QKW73742.1 and QKW73845.1 and QKW73745.1) or QKW72690.1 or QKW74644.1 or QKW73171.1 or QKW73168.1.
- (R)-3-hydroxy-cis-palm-9-eoyl-[acyl-carrier protein] <-> trans-3-cis-9-palmitoleoyl-[acyl-carrier protein] + H2O in the cytosol. 3-hydroxyacyl-[acyl-carrier-protein] dehydratase (n-C16:1) (EC 4.2.1.61), encoded by QKW75690.1.
- ATP + Phosphate <-> ADP + PPi in the cytosol. polyphosphate kinase (EC 2.7.4.1), encoded by QKW74396.1.
- GDP-L-rhamnose + NADP <-> GDP-4-oxo-L-rhamnose + NADPH + H+ in the cytosol. dTDP-6-deoxy-L-mannose:NADP+ 4-oxidoreductase (EC 1.1.1.133), encoded by QKW74771.1.
- NAD + D-mannitol-1-phosphate <-> NADH + H+ + D-fructose-6-phosphate in the cytosol. D-Mannitol-1-phosphate:NAD+ 5-oxidoreductase (EC 1.1.1.17), encoded by QKW73501.1.
- D-mannose-6-phosphate <-> D-fructose-6-phosphate in the cytosol. D-mannose-6-phosphate aldose-ketose-isomerase (EC 5.3.1.8), encoded by QKW74762.1 or QKW75154.1.
- D-glucose-6-phosphate <-> D-fructose-6-phosphate in the cytosol. D-glucose-6-phosphate aldose-ketose-isomerase (EC 5.3.1.9), encoded by QKW73131.1.
- 1,2-Diisohexadecanoyl-sn-glycerol + ATP -> ADP + 1,2-diisohexadecanoyl-sn-glycerol 3-phosphate in the cytosol. isohexadecanoyl-Diacylglycerol kinase (EC 2.7.1.107), encoded by QKW73116.1.
- 1,2-diisohexadecanoyl-sn-glycerol 3-phosphate + CTP -> PPi + H+ + CDP-1,2-diisohexadecanoylglycerol in the cytosol. isohexadecanoyl-phosphatidate cytidylyltransferase (EC 2.7.7.41), encoded by QKW72703.1.
- 2-Acyl-sn-glycero-3-phosphoglycerol tetradec-7-enoyl + H2O -> H+ + Glycerophosphoglycerol + tetradecenoate in the cytosol. Lysophospholipase L2 (2-acylglycerophosphoglycerol, n-C14:1) (EC 3.1.1.5), encoded by QKW73292.1.
- 2 Citrate [extracellular space] + fe3 [extracellular space] + H2O [cytosol] + ATP [cytosol] -> 2 Citrate [cytosol] + fe3 [cytosol] + ADP [cytosol] + Phosphate [cytosol] + H+ [cytosol]. iron (III) dicitrate transport via ABC system, encoded by QKW75616.1 or QKW75619.1 or QKW75618.1.
- 1,2-Diacyl-sn-glycerol dioctadecanoyl + ATP -> ADP + 1,2-dioctadecanoyl-sn-glycerol 3-phosphate in the cytosol. diacylglycerol kinase (n-C18:0) (EC 2.7.1.107), encoded by QKW73116.1.
- CTP + 1,2-dioctadecanoyl-sn-glycerol 3-phosphate -> CDP-1,2-dioctadecanoylglycerol + PPi + H+ in the cytosol. CDP-diacylglycerol synthetase (n-C18:0) (EC 2.7.7.41), encoded by QKW72703.1.
- H2O + CDP-1,2-dioctadecanoylglycerol -> CMP + H+ + 1,2-dioctadecanoyl-sn-glycerol 3-phosphate in the cytosol. CDP-Diacylglycerol pyrophostatase (n-C18:0) (EC 3.6.1.26), encoded by QKW73222.1.
- NADH + H2O2 + H+ -> 2 H2O + NAD in the cytosol. NADH:hydrogen-peroxide oxidoreductase (EC 1.11.1.1), encoded by QKW75872.1 or QKW75873.1.
- butanesulfonate + O2 + FMNH2 -> Butanal + H2O + FMN + H+ + Sulfite in the cytosol. FMNH2-dependent monooxygenase (butanesulfonate) (EC 1.14.14.5), encoded by QKW75705.1.
- 1-Deoxy-D-xylulose + ATP -> ADP + H+ + 1-deoxy-D-xylulose5-phosphate in the cytosol. 1-Deoxy-D-xylulose kinase (EC 2.7.1.-), encoded by QKW73634.1 or QKW73633.1.
- H2O + 1,3-Bisphospho-D-glycerate -> Phosphate + H+ + 3-Phosphoglycerate in the cytosol. 3-Phospho-D-glyceroyl phosphate phosphohydrolase (EC 3.6.1.7), encoded by QKW74241.1 or QKW75677.1.
- D-Fructose + ATP -> ADP + H+ + D-fructose-6-phosphate in the cytosol. ATP:D-fructose 6-phosphotransferase (EC 2.7.1.1, 2.7.1.4), encoded by QKW76222.1.
- H2O + Arbutin-6P <-> D-glucose-6-phosphate + Quinol in the cytosol. Arbutin 6-phosphate glucohydrolase (EC 3.2.1.86), encoded by QKW74238.1 or QKW76170.1 or QKW74096.1.
- 13-methyl-3-hydroxy-tetra-decanoyl-ACP <-> H2O + 13-methyl-trans-tetra-dec-2-enoyl-ACP in the cytosol. 13-methyl-3-hydroxy-tetra-decanoyl-ACP hydro-lyase (EC 4.2.1.0), encoded by QKW75690.1.
- 13-methyl-trans-tetra-dec-2-enoyl-ACP + NADH + H+ -> 13-methyl-tetra-decanoyl-ACP + NAD in the cytosol. 13-methyl-trans-tetra-dec-2-enoyl-ACP:NAD+ oxidoreductase (A-specific) (EC 1.3.1.0), encoded by QKW75352.1.
- H2O + Salicin-6P -> D-glucose-6-phosphate + Saligenin in the cytosol. 6-phospho-beta-glucosidase, encoded by QKW74238.1 or QKW76170.1 or QKW74096.1.
- 1,2-Diisoheptadecanoyl-sn-glycerol + ATP <-> 1,2-diisoheptadecanoyl-sn-glycerol 3-phosphate + ADP in the cytosol. isoheptadecanoyl-Diacylglycerol kinase (EC 2.7.1.107), encoded by QKW73116.1.
- CTP + 1,2-diisoheptadecanoyl-sn-glycerol 3-phosphate -> PPi + H+ + CDP-1,2-diisoheptadecanoylglycerol in the cytosol. isoheptadecanoyl-phosphatidate cytidylyltransferase (EC 2.7.7.41), encoded by QKW72703.1.
- R-3-Hydroxyoctadecanoyl-acyl-carrierprotein- <-> trans-octadec-2-enoyl-[acyl-carrier protein] + H2O in the cytosol. 3-hydroxyacyl-[acyl-carrier-protein] dehydratase (n-C18:0) (EC 4.2.1.61), encoded by QKW72698.1.
- NADH + H+ + trans-octadec-2-enoyl-[acyl-carrier protein] <-> NAD + Octadecanoyl-ACP in the cytosol. enoyl-[acyl-carrier-protein] reductase (NADH) (n-C18:0) (EC 1.3.1.9), encoded by QKW75352.1.
- 10-methyl-3-hydroxy-dodecanoyl-ACP <-> 10-methyl-trans-dodec-2-enoyl-ACP + H2O in the cytosol. 10-methyl-3-hydroxy-dodecanoyl-ACP hydro-lyase (EC 4.2.1.0), encoded by QKW75690.1 or QKW72698.1.
- NADH + H+ + 10-methyl-trans-dodec-2-enoyl-ACP -> 10-methyl-dodecanoyl-ACP + NAD in the cytosol. 10-methyl-trans-dodec-2-enoyl-ACP:NAD+ oxidoreductase (A-specific) (EC 1.3.1.0), encoded by QKW75352.1.
- hexadecanoyl-acp + Malonyl-acyl-carrierprotein- -> CO2 + ACP + 3-Oxooctodecanoyl-ACP in the cytosol. 3-Oxooctodecanoyl-ACP:malonyl-[acyl-carrier-protein] C-acyltransferase (decarboxylating) (EC 2.3.1.0), encoded by QKW74529.1 or QKW75538.1.
- 3-Oxooctodecanoyl-ACP + NADPH + H+ <-> 3-Hydroxyoctodecanoyl-ACP + NADP in the cytosol. 3-Hydroxyoctodecanoyl-ACP:NADP+ oxidoreductase (EC 1.1.1.0), encoded by QKW75540.1.
- 3-Hydroxyoctodecanoyl-ACP <-> trans-Octodec-2-enoyl-ACP + H2O in the cytosol. trans-Octodec-2-enoyl-ACP hydro-lyase (EC 4.2.1.0), encoded by QKW72698.1.
- Isopentadecanoyllipoteichoic acid (n=24), linked, unsubstituted + 24 UDP-N-acetylglucosamine <-> Isopentadecanoyllipoteichoic acid (n=24), linked, N-acetyl-D-glucosamine + 24 UDP in the cytosol. isopentadecanoyl-lipoteichoic acid synthesis (n=24), linked, N-acetylglucosamine substituted (EC 2.7.8.-), encoded by QKW73329.1.
- NADH + 2 O2 + 2 NO -> 2 Nitrate + NAD + H+ in the cytosol. nitric oxide, NAD(P)H2:oxygen oxidoreductase (EC 1.14.12.17), encoded by QKW74349.1.
- 1,2-Dianteisopentadecanoyl-sn-glycerol + ATP <-> ADP + 1,2-dianteisopentadecanoyl-sn-glycerol 3-phosphate in the cytosol. anteisopentadecanoyl-Diacylglycerol kinase (EC 2.7.1.107), encoded by QKW73116.1.
- 1,2-dianteisopentadecanoyl-sn-glycerol 3-phosphate + CTP -> PPi + H+ + CDP-1,2-dianteisopentadecanoylglycerol in the cytosol. anteisopentadecanoyl-phosphatidate cytidylyltransferase (EC 2.7.7.41), encoded by QKW72703.1.
- O2 + Taurine + FMNH2 -> Aminoacetaldehyde + H2O + FMN + H+ + Sulfite in the cytosol. FMN-dependent monooxygenase (taurine) (EC 1.14.14.5), encoded by QKW75705.1.
- 9-methyl-3-hydroxy-decanoyl-ACP <-> 9-methyl-trans-dec-2-enoyl-ACP + H2O in the cytosol. 9-methyl-3-hydroxy-decanoyl-ACP hydro-lyase (EC 4.2.1.0), encoded by QKW75690.1.
- NADH + H+ + 9-methyl-trans-dec-2-enoyl-ACP -> 9-methyl-decanoyl-ACP + NAD in the cytosol. 9-methyl-trans-dec-2-enoyl-ACP:NAD+ oxidoreductase (A-specific) (EC 1.3.1.0), encoded by QKW75352.1.
- H2O + 2-Acyl-sn-glycero-3-phosphoethanolamine tetradec-7-enoyl -> H+ + Glycerophosphoethanolamine + tetradecenoate in the cytosol. Lysophospholipase L2 (2-acylglycerophosphoethanolamine, n-C14:1) (EC 3.1.1.5), encoded by QKW73292.1.
- fa1 + ATP + CoA -> PPi + AMP + fa1coa in the cytosol. FACOAL140(ISO) (EC 6.2.1.3), encoded by QKW74994.1.
- two disacharide linked murein units, tripeptide crosslinked tetrapeptide (A2pm->D-ala) (middle of chain) + H2O <-> two linked disacharide tetrapeptide and tripeptide murein units (uncrosslinked, middle of chain) in the cytosol. murein D,D-endopeptidase (murein3px4p) (periplasm), encoded by QKW74691.1.
- ATP + CoA + Carnitine -> ADP + Phosphate + Carnitinyl-CoA in the cytosol. Carnitine-CoA Ligase, encoded by QKW76140.1 or QKW76140.1.
- O2 + FMNH2 + ethanesulfonate -> H2O + FMN + H+ + Acetaldehyde + Sulfite in the cytosol. FMNH2-dependent monooxygenase (ethanesulfonate), encoded by QKW75705.1.
- NADPH + 2 O2 + 2 NO -> NADP + H+ + 2 Nitrate in the cytosol. nitric oxide, NADPH2:oxygen oxidoreductase (EC 1.14.12.17), encoded by QKW74349.1.
- Isopentenyldiphosphate + pendp -> PPi + H+ + all-trans-Hexaprenyl diphosphate in the cytosol. PPTT (EC 2.5.1.-, 2.5.1.33), encoded by QKW73844.1.
- Isopentenyldiphosphate + all-trans-Hexaprenyl diphosphate -> all-trans-Heptaprenyl diphosphate + PPi + H+ in the cytosol. trans-hexaprenyltranstransferase (EC 2.5.1.-, 2.5.1.30), encoded by QKW73844.1.
- 4-methyl-trans-pent-2-enoyl-ACP + NADH + H+ -> 4-methyl-pentanoyl-ACP + NAD in the cytosol. 4-methyl-trans-pent-2-enoyl-ACP:NAD+ oxidoreductase (A-specific) (EC 1.3.1.0), encoded by QKW75352.1.
- 12-methyl-trans-tridec-2-enoyl-ACP + NADH + H+ -> 12-methyl-tridecanoyl-ACP + NAD in the cytosol. 12-methyl-trans-tridec-2-enoyl-ACP:NAD+ oxidoreductase (A-specific) (EC 1.3.1.0), encoded by QKW75352.1.
- fa11 + ATP + CoA -> PPi + AMP + fa11coa in the cytosol. FACOAL170(ISO) (EC 6.2.1.3), encoded by QKW74994.1.
- H2O + H+ + L-2-Lysophosphatidylethanolamine -> Glycerophosphoethanolamine + ocdca in the cytosol. Lysophospholipase L1 (2-acylglycerophosphoethanolamine, n-C18:0) (periplasm) (EC 3.1.1.5), encoded by QKW73292.1.
- 4-methyl-3-hydroxy-hexanoyl-ACP <-> 4-methyl-trans-hex-2-enoyl-ACP + H2O in the cytosol. 4-methyl-3-hydroxy-hexanoyl-ACP hydro-lyase (EC 4.2.1.0), encoded by QKW72698.1 or QKW75690.1.
- NADH + H+ + 4-methyl-trans-hex-2-enoyl-ACP -> 4-methyl-hexanoyl-ACP + NAD in the cytosol. 4-methyl-trans-hex-2-enoyl-ACP:NAD+ oxidoreductase (A-specific) (EC 1.3.1.0), encoded by QKW75352.1.
- d-biotin d-sulfoxide + NADH + H+ <-> H2O + NAD + BIOT in the cytosol. Biotin sulfoxide reductase, encoded by QKW73610.1 or QKW73610.1 or QKW73610.1.
- Stearoyllipoteichoic acid (n=24), linked, unsubstituted + 24 UDP-N-acetylglucosamine <-> Stearoyllipoteichoic acid (n=24), linked, N-acetyl-D-glucosamine + 24 UDP in the cytosol. stearoyl-lipoteichoic acid synthesis (n=24), linked, N-acetylglucosamine substituted (EC 2.7.8.-), encoded by QKW73329.1.
- fa3 + ATP + CoA -> PPi + AMP + fa3coa in the cytosol. FACOAL150(ISO) (EC 6.2.1.3), encoded by QKW74994.1.
- 3-Hydroxyisobutyrate + NAD <-> 3-Oxo-2-methylpropanoate + NADH + H+ in the cytosol. 3-Hydroxy-2-methylpropanoate:NAD+ oxidoreductase (EC 1.1.1.31), encoded by QKW73273.1 or QKW74514.1.
- NAD + Dihydrolipoamide <-> NADH + H+ + Lipoamide in the cytosol. Dihydrolipoamide:NAD+ oxidoreductase (EC 1.8.1.4), encoded by QKW72749.1 or QKW72749.1.
- Isohexadecanoyllipoteichoic acid (n=24), linked, unsubstituted + 24 UDP-N-acetylglucosamine <-> Isohexadecanoyllipoteichoic acid (n=24), linked, N-acetyl-D-glucosamine + 24 UDP in the cytosol. isohexadecanoyl-lipoteichoic acid synthesis (n=24), linked, N-acetylglucosamine substituted (EC 2.7.8.-), encoded by QKW73329.1.
- 2-tetradec-7-enoyl-sn-glycerol 3-phosphate + H2O -> 2 H+ + Glycerol-3-phosphate + tetradecenoate in the cytosol. Lysophospholipase L2 (2-acylglycerophosphotidate, n-C14:1) (EC 3.1.1.5), encoded by QKW73292.1.
- three disacharide linked murein units (tetrapeptide crosslinked tetrapeptide (A2pm->D-ala) & tetrapeptide corsslinked tetrapeptide (A2pm->D-ala)) (middle of chain) + H2O <-> three disacharide linked murein units (tetrapeptide crosslinked tetrapeptide (A2pm->D-ala), one uncrosslinked tetrapaptide) (middle of chain) in the cytosol. murein D,D-endopeptidase (murein4px4px4p) (periplasm), encoded by QKW73849.1 or QKW75902.1.
- two disacharide linked murein units, pentapeptide crosslinked tetrapeptide (A2pm->D-ala) (middle of chain) + H2O <-> two linked disacharide pentapeptide and tetrapeptide murein units (uncrosslinked, middle of chain) in the cytosol. murein D,D-endopeptidase (murein5px4p) (periplasm), encoded by QKW74691.1.
- 1,2-Diacyl-sn-glycerol didodecanoyl + ATP -> ADP + 1,2-didodecanoyl-sn-glycerol 3-phosphate in the cytosol. diacylglycerol kinase (n-C12:0) (EC 2.7.1.107), encoded by QKW73116.1.
- 1,2-didodecanoyl-sn-glycerol 3-phosphate + CTP -> CDP-1,2-didodecanoylglycerol + PPi + H+ in the cytosol. CDP-diacylglycerol synthetase (n-C12:0) (EC 2.7.7.41), encoded by QKW72703.1.
- H2O + CDP-1,2-didodecanoylglycerol -> CMP + H+ + 1,2-didodecanoyl-sn-glycerol 3-phosphate in the cytosol. CDP-Diacylglycerol pyrophostatase (n-C12:0) (EC 3.6.1.26), encoded by QKW73222.1.
- O2 + FMNH2 + Isethionate -> H2O + FMN + H+ + Sulfite + Glycolaldehyde in the cytosol. FMNH2-dependent monooxygenase (EC 1.14.14.5), encoded by QKW75705.1.
- NAD + Glycolaldehyde -> NADH + Glycolate in the cytosol. GLYCOLALD-DEHYDROG-RXN, no gene assigned.
- H2O + XTP -> XDP + Phosphate + H+ in the cytosol. nucleoside-triphosphatase (XTP) (EC 3.6.1.-, 3.6.1.15), encoded by QKW72854.1.
- GppppG + H2O <-> 2 GDP in the cytosol. Gp4G hydrolase, encoded by QKW72804.1.
- cellobiose 6-phoshate + H2O -> D-Glucose + D-glucose-6-phosphate in the cytosol. 6-phospho-beta-D-glucosyl-(1->4)-D-glucose 6-phosphoglucohydrolase (EC 3.2.1.86), encoded by QKW74238.1 or QKW76170.1 or QKW74096.1.
- Maltopentaose + H2O <-> Maltotetraose + D-Glucose in the cytosol. Maltodextrin glucosidase (maltopentaose), encoded by QKW72602.1.
- H2O + Maltohexaose <-> D-Glucose + Maltopentaose in the cytosol. Maltodextrin glucosidase (maltohexaose), encoded by QKW72602.1.
- Maltose + Maltohexaose <-> D-Glucose + Maltoheptaose in the cytosol. Amylomaltase (maltohexaose) (EC 2.4.1.25), encoded by QKW73654.1.
- Maltoheptaose + Phosphate <-> Glucose-1-phosphate + Maltohexaose in the cytosol. Maltodextrin phosphorylase (maltoheptaose), encoded by QKW73653.1.
- Phosphate + Maltopentaose <-> Glucose-1-phosphate + Maltotetraose in the cytosol. Maltodextrin phosphorylase (maltopentaose), encoded by QKW73560.1 or QKW73653.1.
- Phosphate + Glycogen <-> Glucose-1-phosphate + glycogen(n-1) in the cytosol. 1,4-alpha-glucan-branching enzyme, encoded by QKW73560.1 or QKW73653.1.
- Phosphate + Maltohexaose <-> Glucose-1-phosphate + Maltopentaose in the cytosol. Maltodextrin phosphorylase (maltohexaose), encoded by QKW73560.1 or QKW73653.1.
- glycogen(n-1) + ADPglucose <-> Glycogen + ADP in the cytosol. glycogen synthase (ADPGlc) (EC 2.4.1.21), encoded by QKW73559.1.
- 8-methyl-trans-non-2-enoyl-ACP + NADH + H+ -> 8-methyl-nonanoyl-ACP + NAD in the cytosol. 8-methyl-trans-non-2-enoyl-ACP:NAD+ oxidoreductase (A-specific) (EC 1.3.1.0), encoded by QKW75352.1.
- ATP + NH3 + Undecaprenyl-diphospho-N-acetylmuramoyl--N-acetylglucosamine-L-ala-D-glu-meso-2-6-diaminopimeloyl-D-ala-D-ala -> Undecaprenyl-diphospho-N-acetylmuramoyl-(N-acetylglucosamine)-L-alanyl-D-glutaminyl-meso-2,6-diaminopimeloyl-D-alanyl-D-alanine + ADP + Phosphate + H+ in the cytosol. Undecaprenyl-diphospho-N-acetylmuramoyl-(N-acetylglucosamine)- (EC 6.3.1.2), encoded by QKW73255.1.
- (R)-3-hydroxy-cis-myristol-7-eoyl-[acyl-carrier protein] <-> trans-3-cis-7-myristoleoyl-[acyl-carrier protein] + H2O in the cytosol. 3-hydroxyacyl-[acyl-carrier-protein] dehydratase (n-C14:1) (EC 4.2.1.61), encoded by QKW75690.1 or QKW72698.1.
- Acetamide + H2O -> NH3 + Acetate in the cytosol. Acetamide amidohydrolase (EC 3.5.1.4), encoded by QKW72658.1.
- Myristoyllipoteichoic acid (n=24), linked, unsubstituted + 24 UDP-N-acetylglucosamine <-> Myristoyllipoteichoic acid (n=24), linked, N-acetyl-D-glucosamine + 24 UDP in the cytosol. myristoyl-lipoteichoic acid synthesis (n=24), linked, N-acetylglucosamine substituted (EC 2.7.8.-), encoded by QKW73329.1.
- Protein dithiol + NADP <-> Protein disulfide + NADPH + H+ in the cytosol. protein-dithiol:NADP+ oxidoreductase (EC 1.8.1.8), encoded by QKW73008.1.
- H2O + Cystathionine -> NH3 + Pyruvate + Homocysteine in the cytosol. Cystathionine L-homocysteine-lyase (deaminating) (EC 4.4.1.8), encoded by QKW73991.1.
- H2O + NAD + AIR <-> NADH + 2 Formate + 4 H+ + 4-Amino-5-phosphomethyl-2-methylpyrimidine in the cytosol. 4-amino-2-methyl-5-phosphomethylpyrimidine synthetase, encoded by QKW73161.1.
- 1,2-Diisotetradecanoyl-sn-glycerol + ATP <-> ADP + 1,2-diisotetradecanoyl-sn-glycerol 3-phosphate in the cytosol. isotetradecanoyl-Diacylglycerol kinase (EC 2.7.1.107), encoded by QKW73116.1.
- 1,2-diisotetradecanoyl-sn-glycerol 3-phosphate + CTP -> PPi + H+ + CDP-1,2-diisotetradecanoylglycerol in the cytosol. isotetradecanoyl-phosphatidate cytidylyltransferase (EC 2.7.7.41), encoded by QKW72703.1.
- Isotetradecanoyllipoteichoic acid (n=24), linked, unsubstituted + 24 UDP-N-acetylglucosamine <-> Isotetradecanoyllipoteichoic acid (n=24), linked, N-acetyl-D-glucosamine + 24 UDP in the cytosol. isotetradecanoyl-lipoteichoic acid synthesis (n=24), linked, N-acetylglucosamine substituted (EC 2.7.8.-), encoded by QKW73329.1.
- ATP + PPi + H+ <-> ADP + Triphosphate in the cytosol. polyphosphate kinase (EC 2.7.4.1), encoded by QKW74396.1.
- H2O + Triphosphate -> Phosphate + PPi + 2 H+ in the cytosol. Triphosphate phosphohydrolase (EC 3.6.1.1, 3.6.1.25), encoded by QKW73954.1.
- AMP + Triphosphate <-> ADP + PPi in the cytosol. adenylate kinase (Inorganic triphosphate), encoded by QKW76063.1.
- Reduced-Flavoproteins + 2 Cbi(II) + 2 ATP <-> Oxidized-Flavoproteins + 3 H+ + 2 Triphosphate + 2 Adenosyl cobinamide in the cytosol. rxn42230_c0 (EC 2.5.1.17), encoded by QKW75371.1.
- D-Carnitine + ATP + CoA + H+ -> D-carnitinyl-CoA + ADP + Phosphate in the cytosol. D-Carnitine-CoA Ligase, encoded by QKW76140.1 or QKW76140.1.
- H2O + TTP -> PPi + 2 H+ + dTMP in the cytosol. Nucleoside triphosphate pyrophosphorylase (dttp) (EC 3.6.1.-), encoded by QKW74175.1.
- H2O2 + 2 H+ + 2 Cytochrome c2+ <-> 2 H2O + 2 Cytochrome c3+ in the cytosol. Ferrocytochrome-c:hydrogen-peroxide oxidoreductase (EC 1.11.1.5), encoded by QKW73644.1.
- 1,2-Diacyl-sn-glycerol ditetradecanoyl + ATP -> ADP + 1,2-ditetradecanoyl-sn-glycerol 3-phosphate in the cytosol. diacylglycerol kinase (n-C14:0) (EC 2.7.1.107), encoded by QKW73116.1.
- 2-Oxobutyrate + 2-Hydroxyethyl-ThPP <-> TPP + 2-Aceto-2-hydroxybutanoate in the cytosol. (S)-2-Aceto-2-hydroxybutanoate pyruvate-lyase (carboxylating) (EC 2.2.1.6), encoded by (QKW73425.1 or QKW76136.1 or QKW73342.1) and (QKW73343.1 or QKW73424.1).
- NAD + 4-(Phosphonooxy)-threonine -> NADH + CO2 + 3-Amino-2-oxopropyl phosphate in the cytosol. 4-(phosphonooxy)threonine:NAD oxidoreductase (EC 1.1.1.262), encoded by QKW72801.1.
- 1,2-Diacyl-sn-glycerol dihexadec-9-enoyl + ATP -> ADP + 1,2-dihexadec-9-enoyl-sn-glycerol 3-phosphate in the cytosol. diacylglycerol kinase (n-C16:1) (EC 2.7.1.107), encoded by QKW73116.1.
- CTP + 1,2-dihexadec-9-enoyl-sn-glycerol 3-phosphate -> PPi + H+ + CDP-1,2-dihexadec-9-enoylglycerol in the cytosol. CDP-diacylglycerol synthetase (n-C16:1) (EC 2.7.7.41), encoded by QKW72703.1.
- H2O + CDP-1,2-dihexadec-9-enoylglycerol -> 1,2-dihexadec-9-enoyl-sn-glycerol 3-phosphate + CMP + H+ in the cytosol. CDP-Diacylglycerol pyrophostatase (n-C16:1) (EC 3.6.1.26), encoded by QKW73222.1.
- H2O + 5-Hydroxyisourate -> CO2 + H+ + (R)-Allantoin in the cytosol. rxn04132, no gene assigned.
- H2O + 5-Hydroxyisourate -> Allantoin + CO2 + H+ in the cytosol. rxn04133, no gene assigned.
- Enterobactin + fe3 -> Fe-enterochlin in the extracellular space. enterobactin Fe(III) binding (spontaneous), no gene assigned.
- 5-Amino-6--5-phosphoribitylaminouracil + 4--1-D-Ribitylamino-5-aminouracil -> Phosphate + 2 6-7-Dimethyl-8--1-D-ribityllumazine in the cytosol. riboflavin synthase alpha chain, no gene assigned.
- NADPH + H+ + 3-oxooctanoyl-acp -> 3-hydroxyoctanoyl-acp + NADP in the cytosol. 3-oxoacyl-[acyl-carrier-protein] reductase, no gene assigned.
- 3-hydroxyoctanoyl-acp -> H2O + (2E)-Octenoyl-[acp] in the cytosol. 3-hydroxyacyl-[acyl-carrier-protein] dehydrase, no gene assigned.
- NADPH + H+ + 3-Oxohexanoyl-[acp] -> 3-hydroxyhexanoyl-acp + NADP in the cytosol. 3-oxoacyl-[acyl-carrier-protein] reductase, no gene assigned.
- 3-hydroxyhexanoyl-acp -> H2O + (2E)-Hexenoyl-[acp] in the cytosol. 3-hydroxyacyl-[acyl-carrier-protein] dehydrase, no gene assigned.
- NADPH + H+ + 3-oxodecanoyl-acp -> NADP + 3-hydroxydecanoyl-acp in the cytosol. 3-oxoacyl-[acyl-carrier-protein] reductase, no gene assigned.
- 3-hydroxydecanoyl-acp -> H2O + (2E)-Decenoyl-[acp] in the cytosol. 3-hydroxyacyl-[acyl-carrier-protein] dehydrase, no gene assigned.
- H2O + (2R)-2-azaniumyl-4-{[(2R)-2-azaniumyl-2-carboxylatoethyl]sulfanyl}butanoate -> L-Cysteine + L-Homoserine in the cytosol. CYSTATHIONASE-RXN, no gene assigned.
- H2CO3 + Holo-[carboxylase] + ATP -> Carboxybiotin-carboxyl-carrier protein + ADP + Phosphate + H+ in the cytosol. biotin-carboxyl-carrier-protein:carbon-dioxide ligase (ADP-forming) (EC 6.3.4.14), encoded by QKW73788.1 and QKW73175.1 and QKW73787.1.
- Acetyl-CoA + Carboxybiotin-carboxyl-carrier protein -> Malonyl-CoA + Holo-[carboxylase] in the cytosol. Acetyl-CoA:carbon-dioxide ligase (ADP-forming) (EC 6.4.1.2), encoded by QKW72693.1 and QKW74536.1.
- Riboflavin + NADH + 2 H+ <-> Reduced riboflavin + NAD in the cytosol. reduced-riboflavin:NAD+ oxidoreductase (EC 1.5.1.30, 1.5.1.41), encoded by QKW73275.1.
- NADP + Reduced riboflavin <-> NADPH + 2 H+ + Riboflavin in the cytosol. reduced-riboflavin:NADP+ oxidoreductase (EC 1.5.1.30, 1.5.1.41), encoded by QKW73275.1.